Other glycan degradation - Streptococcus suis YB51 (serotype 3)
KEGG pathway ssuy00511
Organism: Streptococcus suis YB51 (serotype 3) (Prokaryotes > Bacteria > Bacilli > Streptococcus)
Projected from a reference pathway through KEGG orthologs, so not all of it need apply to this organism.
Class: Metabolism > Glycan biosynthesis and metabolism

Genes:
  YB51_3895: Beta-hexosaminidase [K12373; EC 3.2.1.52]
